Tryptophan metabolism - Chromobacterium phragmitis IIBBL 112-1
KEGG pathway chri00380
Organism: Chromobacterium phragmitis IIBBL 112-1 (Prokaryotes > Bacteria > Betaproteobacteria > Chromobacterium)
Projected from a reference pathway through KEGG orthologs, so not all of it need apply to this organism.
Class: Metabolism > Amino acid metabolism

Reactions:
L-Tryptophan => Indole. L-Tryptophan + H2O <=> Indole + Pyruvate + Ammonia (R00673, EC 4.1.99.1). Catalysed by tryptophanase: tnaA (DK842_13385).
3-Hydroxyanthranilate => Cinnavalininate. 2 3-Hydroxyanthranilate + 4 Oxygen <=> Cinnavalininate + 2 Superoxide + 2 Hydrogen peroxide + 2 H+ (R02670, EC 1.11.1.6). Catalysed by catalase: DK842_02820.
(Indol-3-yl)acetamide => Indole-3-acetate. (Indol-3-yl)acetamide + H2O <=> Indole-3-acetate + Ammonia (R03096, EC 3.5.1.4). Catalysed by amidase: DK842_02435, DK842_02760.
2-Oxoadipate => Glutaryl-CoA. 2-Oxoadipate + CoA + NAD+ <=> Glutaryl-CoA + CO2 + NADH + H+ (R01933, EC 1.2.1.-). Catalysed by dihydrolipoyl dehydrogenase: lpdA (DK842_06665), lpdA (DK842_12920), DK842_17305; 2-oxoglutarate dehydrogenase E2 component (dihydrolipoamide succinyltransferase): DK842_12910.
Glutaryl-CoA => Crotonoyl-CoA. Glutaryl-CoA + Electron-transferring flavoprotein <=> Crotonoyl-CoA + Reduced electron-transferring flavoprotein + CO2 (R02488, EC 1.3.8.6). Catalysed by glutaryl-CoA dehydrogenase: DK842_04645.
Acetoacetyl-CoA => Acetyl-CoA. 2 Acetyl-CoA <=> CoA + Acetoacetyl-CoA (R00238, EC 2.3.1.9). Catalysed by acetyl-CoA C-acetyltransferase: DK842_20845, DK842_17565.
